Starch and sucrose metabolism in Bacteroides nov ERR2221405
Subsystem of AGORA2 Bacteroides nov ERR2221405, a genome-scale metabolic model of Bacteroides nov ERR2221405, version 2.01. It holds 15 reactions and 35 genes.

1. Amylomaltase (maltotriose), EC 2.4.1.25
   Maltose + maltotriose -> D-glucose + Maltotetraose  (cytosol)
   Genes: ERR2221405.contigs.RAST.CDS.2663
   MetaNetX MNXR94163

2. beta-glucosidase (methyl-alpha-D-glucoside), EC 3.2.1.21
   H2O + alpha-Methyl-D-glucoside <-> D-glucose + methanol  (cytosol)
   Genes: ERR2221405.contigs.RAST.CDS.3523 or ERR2221405.contigs.RAST.CDS.4387 or ERR2221405.contigs.RAST.CDS.4598 or ERR2221405.contigs.RAST.CDS.1419 or ERR2221405.contigs.RAST.CDS.1316 or ERR2221405.contigs.RAST.CDS.448 or ERR2221405.contigs.RAST.CDS.4592 or ERR2221405.contigs.RAST.CDS.1428 or ERR2221405.contigs.RAST.CDS.455 or ERR2221405.contigs.RAST.CDS.3613 or ERR2221405.contigs.RAST.CDS.511 or ERR2221405.contigs.RAST.CDS.2035 or ERR2221405.contigs.RAST.CDS.4591 or ERR2221405.contigs.RAST.CDS.1735 or ERR2221405.contigs.RAST.CDS.2122 or ERR2221405.contigs.RAST.CDS.2034 or ERR2221405.contigs.RAST.CDS.4593 or ERR2221405.contigs.RAST.CDS.4083
   MetaNetX MNXR94312

3. beta-glucosidase, EC 3.2.1.21
   H2O + beta-Methylglucoside <-> D-glucose + methanol  (cytosol)
   Genes: ERR2221405.contigs.RAST.CDS.4598 or ERR2221405.contigs.RAST.CDS.3523 or ERR2221405.contigs.RAST.CDS.4387 or ERR2221405.contigs.RAST.CDS.2034 or ERR2221405.contigs.RAST.CDS.2035 or ERR2221405.contigs.RAST.CDS.4591 or ERR2221405.contigs.RAST.CDS.1735 or ERR2221405.contigs.RAST.CDS.2122 or ERR2221405.contigs.RAST.CDS.4593 or ERR2221405.contigs.RAST.CDS.4083 or ERR2221405.contigs.RAST.CDS.1316 or ERR2221405.contigs.RAST.CDS.448 or ERR2221405.contigs.RAST.CDS.1419 or ERR2221405.contigs.RAST.CDS.3613 or ERR2221405.contigs.RAST.CDS.455 or ERR2221405.contigs.RAST.CDS.511 or ERR2221405.contigs.RAST.CDS.4592 or ERR2221405.contigs.RAST.CDS.1428
   MetaNetX MNXR94313

4. Amylomaltase (maltotetraose), EC 2.4.1.25
   Maltose + Maltotetraose -> D-glucose + maltopentaose  (cytosol)
   Genes: ERR2221405.contigs.RAST.CDS.2663
   MetaNetX MNXR94164

5. Amylomaltase (maltopentaose), EC 2.4.1.25
   Maltose + maltopentaose -> D-glucose + Maltohexaose  (cytosol)
   Genes: ERR2221405.contigs.RAST.CDS.2663
   MetaNetX MNXR94165

6. Amylomaltase (maltohexaose), EC 2.4.1.25
   Maltose + Maltohexaose -> D-glucose + maltoheptaose  (cytosol)
   Genes: ERR2221405.contigs.RAST.CDS.2663
   MetaNetX MNXR94166

7. 1,4-beta-D-Glucan glucohydrolase, EC 3.2.1.21
   cellobiose + H2O -> 2 D-glucose  (cytosol)
   Genes: ERR2221405.contigs.RAST.CDS.4593 or ERR2221405.contigs.RAST.CDS.4083 or ERR2221405.contigs.RAST.CDS.2034 or ERR2221405.contigs.RAST.CDS.4591 or ERR2221405.contigs.RAST.CDS.2035 or ERR2221405.contigs.RAST.CDS.2122 or ERR2221405.contigs.RAST.CDS.1735 or ERR2221405.contigs.RAST.CDS.3613 or ERR2221405.contigs.RAST.CDS.511 or ERR2221405.contigs.RAST.CDS.455 or ERR2221405.contigs.RAST.CDS.4592 or ERR2221405.contigs.RAST.CDS.1428 or ERR2221405.contigs.RAST.CDS.448 or ERR2221405.contigs.RAST.CDS.1316 or ERR2221405.contigs.RAST.CDS.1419 or ERR2221405.contigs.RAST.CDS.4598 or ERR2221405.contigs.RAST.CDS.4387 or ERR2221405.contigs.RAST.CDS.3523
   MetaNetX MNXR6106

8. beta-fructofuranosidase, EC 3.2.1.26
   H2O + Sucrose 6-phosphate -> D-Fructose + D-Glucose 6-phosphate  (cytosol)
   Genes: ERR2221405.contigs.RAST.CDS.4404
   MetaNetX MNXR82862

9. alpha,alpha-trehalose-phosphate synthase (UDP-forming), EC 2.4.1.15
   D-Glucose 6-phosphate + UDPglucose -> H+ + alpha,alpha-Trehalose 6-phosphate + UDP  (cytosol)
   Genes: ERR2221405.contigs.RAST.CDS.1853
   MetaNetX MNXR69996

10. trehalose-phosphatase, EC 3.1.3.12
   H2O + alpha,alpha-Trehalose 6-phosphate -> phosphate + Trehalose  (cytosol)
   Genes: ERR2221405.contigs.RAST.CDS.1853
   MetaNetX MNXR5121

11. Alpha, Alpha-Trehalase, EC 3.2.1.28
   H2O + Trehalose -> 2 D-glucose  (cytosol)
   Genes: ERR2221405.contigs.RAST.CDS.4060
   KEGG R06103; MetaNetX MNXR95163

12. glycogen phosphorylase
   Glycogen + phosphate -> D-Glucose 1-phosphate  (cytosol)
   Genes: ERR2221405.contigs.RAST.CDS.579
   MetaNetX MNXR93939

13. Glucose-1-phosphate cytidylyltransferase (EC 2.7.7.33)
   CTP + D-Glucose 1-phosphate + H+ <-> CDPglucose + Diphosphate  (cytosol)
   Genes: ERR2221405.contigs.RAST.CDS.2364
   MetaNetX MNXR71287

14. Alpha-Glucosidase, EC 3.2.1.20
   H2O + Maltose -> 2 D-glucose  (cytosol)
   Genes: ERR2221405.contigs.RAST.CDS.395 or ERR2221405.contigs.RAST.CDS.2195 or ERR2221405.contigs.RAST.CDS.2592 or ERR2221405.contigs.RAST.CDS.3474 or ERR2221405.contigs.RAST.CDS.3735 or ERR2221405.contigs.RAST.CDS.2597 or ERR2221405.contigs.RAST.CDS.125 or ERR2221405.contigs.RAST.CDS.122 or ERR2221405.contigs.RAST.CDS.3659
   KEGG R00028; MetaNetX MNXR101350

15. maltose O-acetyltransferase, EC 2.3.1.79
   Acetyl-CoA + Maltose <-> Acetyl-maltose + CoA  (cytosol)
   Genes: ERR2221405.contigs.RAST.CDS.5038 or ERR2221405.contigs.RAST.CDS.3868
   MetaNetX MNXR3392